Alternate Carbon and Nitrogen source, Amines and Polyamines Metabolism in an organism or community that the file does not name
Subsystem of SRR9205718.asm1 (Gibbons-Lab/2021_microbiome_course_data), a genome-scale metabolic model of an organism or community that the file does not name. It holds 8 reactions and 2 genes.
The model file names no subsystems; reactions are grouped by the subsystem or pathway that their identifiers have in BiGG, VMH, KEGG or MetaCyc, so a group may be only a fragment of its pathway.

reaction | equation | compartment | EC | gene rule | PMID
CHOLINE-SULFATASE-RXN | Choline sulfate + H2O -> Choline + H+ + Sulfate | cytosol | 3.1.6.6 | k141_131_200 | -
Carnitine 3 dehydrogenase | L-Carnitine + NAD+ -> 3 dehydrocarnitine + H+ + NADH | cytosol | - | - | -
3 oxoacid CoA transferase  Succinyl CoA dehydrocarnitine | 3 dehydrocarnitine + Succinyl-CoA -> 3 dehydrocarnitine coenzyme A + Succinate | cytosol | - | - | -
Glycine betaine CoA C acetyltransferase | CoA + 3 dehydrocarnitine coenzyme A <-> Acetyl-CoA + Glycine betaine coenzyme A | cytosol | - | - | -
Glycine betaine CoA thioesterase | Glycine betaine coenzyme A + H2O -> CoA + Glycine betaine + H+ | cytosol | - | - | -
Glycine betaine demethylase | Glycine betaine + H2O + O2 -> N,N-Dimethylglycine + Formaldehyde + Hydrogen peroxide | cytosol | - | - | -
Dimethylglycine dehydrogenase | N,N-Dimethylglycine + H2O + NAD+ <-> Formaldehyde + H+ + NADH + Sarcosine | cytosol | - | - | -
Sarcosine oxidase  tetrahydrofolate dependent | O2 + Sarcosine + 5,6,7,8-Tetrahydrofolate -> Glycine + Hydrogen peroxide + 5,10-Methylenetetrahydrofolate | cytosol | - | k141_40_308 | -